# Cardiolipin Biosynthesis CL(i-15:0/18:0/22:0/23:0) (SMP0698588)

Organism: Rattus norvegicus
Category: Metabolite Pathway / Metabolic
Propagated by homology from SMP0240408

## Summary
Cardiolipin (CL) is an important component of the inner mitochondrial membrane where it constitutes about 20% of the total lipid composition. It is essential for the optimal function of numerous enzymes that are involved in mitochondrial energy metabolism (Wikipedia). Cardiolipin biosynthesis occurs mainly in the mitochondria, but there also exists an alternative synthesis route for CDP-diacylglycerol that takes place in the endoplasmic reticulum. This second route may supplement this pathway. All membrane-localized enzymes are coloured dark green in the image. First, dihydroxyacetone phosphate (or glycerone phosphate) from glycolysis is used by the cytosolic enzyme glycerol-3-phosphate dehydrogenase [NAD(+)] to synthesize sn-glycerol 3-phosphate. Second, the mitochondrial outer membrane enzyme glycerol-3-phosphate acyltransferase esterifies an acyl-group to the sn-1 position of sn-glycerol 3-phosphate to form 1-acyl-sn-glycerol 3-phosphate (lysophosphatidic acid or LPA). Third, the enzyme 1-acyl-sn-glycerol-3-phosphate acyltransferase converts LPA into phosphatidic acid (PA or 1,2-diacyl-sn-glycerol 3-phosphate) by esterifying an acyl-group to the sn-2 position of the glycerol backbone. PA is then transferred to the inner mitochondrial membrane to continue cardiolipin synthesis. Fourth, magnesium-dependent phosphatidate cytidylyltransferase catalyzes the conversion of PA into CDP-diacylglycerol. Fifth, CDP-diacylglycerol--glycerol-3-phosphate 3-phosphatidyltransferase synthesizes phosphatidylglycerophosphate (PGP). Sixth, phosphatidylglycerophosphatase and protein-tyrosine phosphatase dephosphorylates PGP to form phosphatidylglycerol (PG). Last, cardiolipin synthase catalyzes the synthesis of cardiolipin by transferring a phosphatidyl group from a second CDP-diacylglycerol to PG. It requires a divalent metal cation cofactor.

## References
PMID 15057822, PMID 22673903, PMID 15489334, PMID 15632090